One subsystem of AGORA2 Bacteroides fragilis CL03T12C07, a genome-scale metabolic model of Bacteroides fragilis CL03T12C07, version 2.01: 7 reactions and 60 genes.

reaction | equation | compartment | EC | gene rule | PMID
alpha-L-fucoside fucohydrolase | alpha-L-Fucoside + H2O ⇌ L-fucose + alcohol | cytosol | - | HMPREF1067_RS16925 or HMPREF1067_RS13420 | -
Acylneuraminyl hydrolase | N-acetylneuraminate + GT1b ⇌ GQ1 + H2O | cytosol | - | HMPREF1067_RS14560 or HMPREF1067_RS13390 or HMPREF1067_RS13415 or WP_005785194.1 or WP_005784048.1 or WP_032532158.1 or HMPREF1067_RS14130 or HMPREF1067_RS17085 or HMPREF1067_RS14600 | -
Acylneuraminyl hydrolase | N-acetylneuraminate + D-galactosyl-N-acylsphingosine + H+ ⇌ N-Acetylneuraminyl-Galactosylceramide + H2O | cytosol | - | WP_005785194.1 or HMPREF1067_RS13415 or HMPREF1067_RS13390 or HMPREF1067_RS14560 or WP_005784048.1 or HMPREF1067_RS14600 or HMPREF1067_RS14130 or HMPREF1067_RS17085 or WP_032532158.1 | -
beta-D-mannoside mannohydrolase | beta-D-Mannoside + H2O ⇌ D-Mannose + ROH | cytosol | - | HMPREF1067_RS07795 or WP_005786665.1 or WP_032532156.1 | -
D-Glucoside glucohydrolase | D-Glucoside + H2O ⇌ D-glucose + ROH | cytosol | 3.2.1.20, 3.2.1.22 | WP_005786665.1 or HMPREF1067_RS07795 or WP_032532156.1 | -
D-Galactosyl-N-acetyl-D-galactosaminyl-(N-acetylneuraminyl)-D- galactosyl-D-glucosylceramide galactohydrolase | ganglioside GM1 + H2O ⇌ N-Acetyl-D-galactosaminyl-1,4-beta-N-acetylneuraminyl-2,3-alpha-D- galactosyl-1,4-beta-D-glucosylceramide + D-Galactose | cytosol | - | WP_005791761.1 or WP_005786934.1 or WP_005785175.1 or WP_005784147.1 or HMPREF1067_RS17665 or HMPREF1067_RS15815 or HMPREF1067_RS15800 or HMPREF1067_RS14170 or HMPREF1067_RS15810 or WP_005789250.1 or WP_005785182.1 or HMPREF1067_RS18175 or WP_005789709.1 or WP_005784789.1 or HMPREF1067_RS11980 or HMPREF1067_RS20770 or HMPREF1067_RS03345 or WP_005784579.1 or HMPREF1067_RS14575 or WP_005791019.1 or HMPREF1067_RS15855 or HMPREF1067_RS08260 or WP_005786526.1 or HMPREF1067_RS15805 or HMPREF1067_RS12190 or WP_005784583.1 or WP_005783799.1 or HMPREF1067_RS07145 or HMPREF1067_RS17075 or HMPREF1067_RS17055 or HMPREF1067_RS14150 or HMPREF1067_RS15065 or HMPREF1067_RS15845 or WP_005786676.1 or WP_005784585.1 or HMPREF1067_RS07755 or HMPREF1067_RS11210 or HMPREF1067_RS07770 or WP_005784059.1 or WP_005783589.1 or WP_005786683.1 or WP_005784563.1 or HMPREF1067_RS16870 | -
UDP-alpha-D-galactose:D-galactosyl-(1->4)-beta-D-glucosyl-R 3-beta-galactosyltransferase | D-Galactosyl-1,4-beta-D-glucosyl-R + UDP-D-galactose(2-) ⇌ D-Galactosyl-1,3-beta-D-galactosyl-1,4-beta-D-glucosyl-R + H+ + UDP | cytosol | - | WP_005784854.1 or HMPREF1067_RS10935 or HMPREF1067_RS14895 | -

Genes: HMPREF1067_RS16925, HMPREF1067_RS13420, HMPREF1067_RS14560, HMPREF1067_RS13390, HMPREF1067_RS13415, WP_005785194.1, WP_005784048.1, WP_032532158.1, HMPREF1067_RS14130, HMPREF1067_RS17085, HMPREF1067_RS14600, HMPREF1067_RS07795, WP_005786665.1, WP_032532156.1, WP_005791761.1, WP_005786934.1, WP_005785175.1, WP_005784147.1, HMPREF1067_RS17665, HMPREF1067_RS15815, HMPREF1067_RS15800, HMPREF1067_RS14170, HMPREF1067_RS15810, WP_005789250.1, WP_005785182.1, HMPREF1067_RS18175, WP_005789709.1, WP_005784789.1, HMPREF1067_RS11980, HMPREF1067_RS20770, HMPREF1067_RS03345, WP_005784579.1, HMPREF1067_RS14575, WP_005791019.1, HMPREF1067_RS15855, HMPREF1067_RS08260, WP_005786526.1, HMPREF1067_RS15805, HMPREF1067_RS12190, WP_005784583.1, WP_005783799.1, HMPREF1067_RS07145, HMPREF1067_RS17075, HMPREF1067_RS17055, HMPREF1067_RS14150, HMPREF1067_RS15065, HMPREF1067_RS15845, WP_005786676.1, WP_005784585.1, HMPREF1067_RS07755, HMPREF1067_RS11210, HMPREF1067_RS07770, WP_005784059.1, WP_005783589.1, WP_005786683.1, WP_005784563.1, HMPREF1067_RS16870, WP_005784854.1, HMPREF1067_RS10935, HMPREF1067_RS14895

Subsystem: N-glycan degradation